Vitamin B6 metabolism - Alteromonas mediterranea 615
KEGG pathway amh00750
Organism: Alteromonas mediterranea 615 (Prokaryotes > Bacteria > other Gammaproteobacteria > Alteromonas)
Genes are placed on KEGG's reference pathway by orthology. The organism may not use every step.
Class: Metabolism > Metabolism of cofactors and vitamins

Pyridoxal phosphate biosynthesis, erythrose-4P => pyridoxal-P (module M00124, complete in this genome)
Step 1: D-Erythrose 4-phosphate <=> 4-Phospho-D-erythronate. D-Erythrose 4-phosphate + NAD+ + H2O <=> 4-Phospho-D-erythronate + NADH + H+ (R01825, EC 1.2.1.72). Catalysed by D-erythrose 4-phosphate dehydrogenase: I633_04190.
Step 2: 4-Phospho-D-erythronate <=> 2-Oxo-3-hydroxy-4-phosphobutanoate. 4-Phospho-D-erythronate + NAD+ <=> 2-Oxo-3-hydroxy-4-phosphobutanoate + NADH + H+ (R04210, EC 1.1.1.290). Catalysed by erythronate-4-phosphate dehydrogenase: I633_13040.
Step 3: 2-Oxo-3-hydroxy-4-phosphobutanoate <=> O-Phospho-4-hydroxy-L-threonine. O-Phospho-4-hydroxy-L-threonine + 2-Oxoglutarate <=> 2-Oxo-3-hydroxy-4-phosphobutanoate + L-Glutamate (R05085, EC 2.6.1.52). Catalysed by phosphoserine aminotransferase: I633_11450.
Step 4: O-Phospho-4-hydroxy-L-threonine => 2-Amino-3-oxo-4-phosphonooxybutyrate. O-Phospho-4-hydroxy-L-threonine + NAD+ <=> 2-Amino-3-oxo-4-phosphonooxybutyrate + NADH + H+ (R05681, EC 1.1.1.262). Catalysed by 4-hydroxythreonine-4-phosphate dehydrogenase: I633_03740.
Step 5: 2-Amino-3-oxo-4-phosphonooxybutyrate => 3-Amino-2-oxopropyl phosphate. 2-Amino-3-oxo-4-phosphonooxybutyrate <=> 3-Amino-2-oxopropyl phosphate + CO2 (R07406, EC 1.1.1.262). Catalysed by 4-hydroxythreonine-4-phosphate dehydrogenase: I633_03740.
Step 6: 3-Amino-2-oxopropyl phosphate => Pyridoxine phosphate. 3-Amino-2-oxopropyl phosphate + 1-Deoxy-D-xylulose 5-phosphate <=> Pyridoxine phosphate + Orthophosphate + 2 H2O (R05838, EC 2.6.99.2). Catalysed by pyridoxine 5-phosphate synthase: I633_03785.
Step 7: Pyridoxine phosphate => Pyridoxal phosphate. Pyridoxine phosphate + Oxygen <=> Hydrogen peroxide + Pyridoxal phosphate (R00278, EC 1.4.3.5). Catalysed by pyridoxamine 5'-phosphate oxidase: I633_13825, I633_09030.

Further reactions
- O-Phospho-4-hydroxy-L-threonine => 4-Hydroxy-L-threonine. O-Phospho-4-hydroxy-L-threonine + H2O <=> 4-Hydroxy-L-threonine + Orthophosphate (R05086, EC 4.2.3.1). Catalysed by threonine synthase: I633_15925.
- Pyridoxine <=> Pyridoxal. Pyridoxine + Oxygen <=> Pyridoxal + Hydrogen peroxide (R01711, EC 1.4.3.5). Catalysed by pyridoxamine 5'-phosphate oxidase: I633_13825, I633_09030.
- Pyridoxamine phosphate => Pyridoxal phosphate. Pyridoxamine phosphate + H2O + Oxygen <=> Pyridoxal phosphate + Ammonia + Hydrogen peroxide (R00277, EC 1.4.3.5). Catalysed by pyridoxamine 5'-phosphate oxidase: I633_13825, I633_09030.
- Pyridoxamine <=> Pyridoxal. Pyridoxamine + H2O + Oxygen <=> Pyridoxal + Ammonia + Hydrogen peroxide (R01710, EC 1.4.3.5). Catalysed by pyridoxamine 5'-phosphate oxidase: I633_13825, I633_09030.

Modules complete in this genome
- Pyridoxal phosphate biosynthesis, erythrose-4P => pyridoxal-P (M00124)
